# Biosynthesis of siderophore group nonribosomal peptides - Salmonella enterica subsp. enterica serovar Paratyphi C
KEGG pathway sei01053
Organism: Salmonella enterica subsp. enterica serovar Paratyphi C (Prokaryotes > Bacteria > Enterobacteria > Salmonella)
The steps and any description are KEGG's general ones. This genome's genes are matched to them by orthology.
Class: Metabolism > Metabolism of terpenoids and polyketides

[Reactions]
- Chorismate <=> Isochorismate (R01717, EC 5.4.4.2). Catalysed by isochorismate synthase: entC (SPC_0607); menaquinone-specific isochorismate synthase: menF (SPC_1401).
- Isochorismate => (2S,3S)-2,3-Dihydro-2,3-dihydroxybenzoate. Isochorismate + H2O <=> (2S,3S)-2,3-Dihydro-2,3-dihydroxybenzoate + Pyruvate (R03037, EC 3.3.2.1). Catalysed by bifunctional isochorismate lyase / aryl carrier protein: entB (SPC_0609).
- (2S,3S)-2,3-Dihydro-2,3-dihydroxybenzoate => 2,3-Dihydroxybenzoate. (2S,3S)-2,3-Dihydro-2,3-dihydroxybenzoate + NAD+ <=> 2,3-Dihydroxybenzoate + NADH + H+ (R01505, EC 1.3.1.28). Catalysed by 2,3-dihydro-2,3-dihydroxybenzoate dehydrogenase: entA (SPC_0610).
- 2,3-Dihydroxybenzoate => Enterochelin. 6 ATP + 3 2,3-Dihydroxybenzoate + 3 L-Serine <=> Enterochelin + 6 AMP + 6 Diphosphate (R07644, EC 6.3.2.14). Catalysed by bifunctional isochorismate lyase / aryl carrier protein: entB; enterobactin synthetase component D / holo-[acyl-carrier protein] synthase: entD (SPC_0596); 2,3-dihydroxybenzoate---[aryl-carrier protein] ligase: entE (SPC_0608); L-serine---[L-seryl-carrier protein] ligase: entF (SPC_0600).

[Other genes on the map]
- ybdB (SPC_0611): hypothetical protein [K24147]
